Arachidonic acid metabolism in Yarrowia lipolytica
Subsystem of Genome-scale model of Yarrowia lipolytica W29 (yhong075-sketch/iyali26_gem), a genome-scale metabolic model of Yarrowia lipolytica. It holds 6 reactions and 1 gene.

- H2O + leukotriene A4 <-> (5S,6S)-di-HETE in the cytoplasm. leukotriene A4 hydrolase (EC 3.3.2.10, 3.4.11.-), encoded by COBRAProtein477. Rhea 22324, 22325; KEGG R03057; MetaNetX MNXR195495.
- H2O + leukotriene A4 <-> (5S,6S)-di-HETE in the nucleus. leukotriene A4 hydrolase (EC 3.3.2.10, 3.4.11.-), encoded by COBRAProtein477. Rhea 22324, 22325; KEGG R03057; MetaNetX MNXR195495.
- H2O + leukotriene A4 <-> Delta(6)-trans,Delta(8)-cis-leukotriene B4 in the cytoplasm. leukotriene A4 hydrolase (EC 3.3.2.10, 3.4.11.-), encoded by COBRAProtein477. Rhea 22324, 22325; KEGG R03057; MetaNetX MNXR195495.
- H2O + leukotriene A4 <-> Delta(6)-trans,Delta(8)-cis-leukotriene B4 in the nucleus. leukotriene A4 hydrolase (EC 3.3.2.10, 3.4.11.-), encoded by COBRAProtein477. Rhea 22324, 22325; KEGG R03057; MetaNetX MNXR195495.
- H2O + leukotriene A4 <-> leukotriene B4 in the cytoplasm. leukotriene A4 hydrolase (EC 3.3.2.6, 3.3.2.10, 3.4.11.-), encoded by COBRAProtein477. MetaNetX MNXR195494.
- H2O + leukotriene A4 <-> leukotriene B4 in the nucleus. leukotriene A4 hydrolase (EC 3.3.2.6, 3.3.2.10, 3.4.11.-), encoded by COBRAProtein477. MetaNetX MNXR195494.